One subsystem of Rectum.out.p_ctg.gfa.seq.fa.len.circular.fa.121 (ParkinsonLab/ChickenGIT_modeling), a genome-scale metabolic model of an organism or community that the file does not name: 3 reactions and 1 gene.

1. 3-oxoadipate:NAD+ oxidoreductase, EC 1.3.1.32
   H+ + NADH + Maleylacetate => NAD + 3-Oxoadipate  (cytosol)
   Genes: Rectum_out_p_ctg_gfa_seq_fa_len_circular_601505_600060

2. 3-oxoadipate:NADP+ oxidoreductase, EC 1.3.1.32
   H+ + NADPH + Maleylacetate => NADP + 3-Oxoadipate  (cytosol)
   Genes: Rectum_out_p_ctg_gfa_seq_fa_len_circular_601505_600060

3. maleylacetate reductase, EC 1.3.1.32
   H+ + NADH + 5-Methylmaleylacetate => NAD + 2-Methyl-3-oxoadipate  (cytosol)
   Genes: Rectum_out_p_ctg_gfa_seq_fa_len_circular_601505_600060

Subsystem: chlorosalicylate degradation